One subsystem of bin.3.orig (franciscozorrilla/metaGEM), a genome-scale metabolic model of an organism or community that the file does not name: 6 reactions and 3 genes.
The model file names no subsystems; reactions are grouped by the subsystem or pathway that their identifiers have in BiGG, VMH, KEGG or MetaCyc, so a group may be only a fragment of its pathway.

- H+ + NADPH + Succinic semialdehyde <-> Gamma-hydroxybutyrate + NADP+ in the cytosol. Gamma-hydroxybutyrate dehydrogenase (NADPH) (EC 1.1.1.-, 1.1.1.), no gene assigned.
- Gamma-hydroxybutyrate + Succinyl-CoA <-> Succinate + 4-Hydroxybutanoyl-CoA in the cytosol. 3-oxoacid CoA-transferase (Succinyl-CoA: 4-hydroxybutanoate), encoded by NODE_1465_length_2695_cov_3_429924.
- Acetoacetate + Succinyl-CoA -> Acetoacetyl-CoA + Succinate in the cytosol. 3-oxoacid CoA-transferase (Succinyl-CoA: acetoacetate) (EC 2.8.3.5), encoded by NODE_1465_length_2695_cov_3_429924.
- ATP + Phosphate + Pyruvate -> AMP + H+ + Phosphoenolpyruvate + Diphosphate in the cytosol. Pyruvate,phosphate dikinase. (EC 2.7.9.1), encoded by NODE_759_length_4101_cov_3_734800.
- CO2 + H2O + D-Ribulose 1,5-bisphosphate -> 2 3-Phospho-D-glycerate + 2 H+ in the cytosol. Ribulose-bisphosphate carboxylase (EC 4.1.1.39), no gene assigned.
- Vinylacetyl-CoA <-> Crotonoyl-CoA in the cytosol. Vinylacetyl-CoA Delta-isomerase (EC 5.3.3.3), encoded by NODE_523_length_5180_cov_3_310439.

Subsystem: Central Metabolism